Terpenoid backbone biosynthesis - Francisella philomiragia GA01-2801
KEGG pathway fpj00900
Organism: Francisella philomiragia GA01-2801 (Prokaryotes > Bacteria > other Gammaproteobacteria > Francisella)
Derived from the reference map by orthology, which does not show that the pathway is active here.
Class: Metabolism > Metabolism of terpenoids and polyketides

C5 isoprenoid biosynthesis, non-mevalonate pathway (module M00096, partly present):
1. D-Glyceraldehyde 3-phosphate + Pyruvate <=> 1-Deoxy-D-xylulose 5-phosphate. Pyruvate + D-Glyceraldehyde 3-phosphate <=> 1-Deoxy-D-xylulose 5-phosphate + CO2 (R05636, EC 2.2.1.7). Catalysed by 1-deoxy-D-xylulose-5-phosphate synthase: dxs (LA02_1418).
2. 1-Deoxy-D-xylulose 5-phosphate => 2-C-Methyl-D-erythritol 4-phosphate. 2-C-Methyl-D-erythritol 4-phosphate + NADP+ <=> 1-Deoxy-D-xylulose 5-phosphate + NADPH + H+ (R05688, EC 1.1.1.267). Catalysed by 1-deoxy-D-xylulose-5-phosphate reductoisomerase: dxr (LA02_812).
3. 2-C-Methyl-D-erythritol 4-phosphate => 4-(Cytidine 5'-diphospho)-2-C-methyl-D-erythritol. 2-C-Methyl-D-erythritol 4-phosphate + CTP <=> 4-(Cytidine 5'-diphospho)-2-C-methyl-D-erythritol + Diphosphate (R05633, EC 2.7.7.60). Catalysed by 2-C-methyl-D-erythritol 4-phosphate cytidylyltransferase: ispD (LA02_1828).
4. 4-(Cytidine 5'-diphospho)-2-C-methyl-D-erythritol => 2-Phospho-4-(cytidine 5'-diphospho)-2-C-methyl-D-erythritol. 4-(Cytidine 5'-diphospho)-2-C-methyl-D-erythritol + ATP <=> 2-Phospho-4-(cytidine 5'-diphospho)-2-C-methyl-D-erythritol + ADP (R05634, EC 2.7.1.148). Catalysed by 4-diphosphocytidyl-2-C-methyl-D-erythritol kinase: ispE (LA02_602).
5. 2-Phospho-4-(cytidine 5'-diphospho)-2-C-methyl-D-erythritol => 2-C-Methyl-D-erythritol 2,4-cyclodiphosphate. 2-Phospho-4-(cytidine 5'-diphospho)-2-C-methyl-D-erythritol <=> 2-C-Methyl-D-erythritol 2,4-cyclodiphosphate + CMP (R05637, EC 4.6.1.12). Catalysed by 2-C-methyl-D-erythritol 2,4-cyclodiphosphate synthase: ispF (LA02_1735).
6. 2-C-Methyl-D-erythritol 2,4-cyclodiphosphate => 1-Hydroxy-2-methyl-2-butenyl 4-diphosphate. 2-C-Methyl-D-erythritol 2,4-cyclodiphosphate + 2 Reduced ferredoxin <=> 1-Hydroxy-2-methyl-2-butenyl 4-diphosphate + H2O + 2 Oxidized ferredoxin (R08689, EC 1.17.7.1). Catalysed by (E)-4-hydroxy-3-methylbut-2-enyl-diphosphate synthase: ispG (LA02_1261). Alternatively: 1-Hydroxy-2-methyl-2-butenyl 4-diphosphate + H2O + Oxidized flavodoxin <=> 2-C-Methyl-D-erythritol 2,4-cyclodiphosphate + Reduced flavodoxin (R10859, EC 1.17.7.3). Catalysed by (E)-4-hydroxy-3-methylbut-2-enyl-diphosphate synthase: ispG.
7. 1-Hydroxy-2-methyl-2-butenyl 4-diphosphate => Isopentenyl diphosphate. 1-Hydroxy-2-methyl-2-butenyl 4-diphosphate + 2 Reduced ferredoxin + 2 H+ <=> Isopentenyl diphosphate + 2 Oxidized ferredoxin + H2O (R05884, EC 1.17.7.4). Catalysed by 4-hydroxy-3-methylbut-2-en-1-yl diphosphate reductase: ispH (LA02_87).
8. Isopentenyl diphosphate <=> Dimethylallyl diphosphate. Reaction R01123. No gene is listed for this step.

C10-C20 isoprenoid biosynthesis, bacteria (module M00364, partly present):
1. Dimethylallyl diphosphate + Isopentenyl diphosphate => Geranyl diphosphate. Dimethylallyl diphosphate + Isopentenyl diphosphate <=> Diphosphate + Geranyl diphosphate (R01658, EC 2.5.1.1). Catalysed by farnesyl diphosphate synthase: LA02_823.
2. Geranyl diphosphate + Isopentenyl diphosphate => trans,trans-Farnesyl diphosphate. Geranyl diphosphate + Isopentenyl diphosphate <=> Diphosphate + trans,trans-Farnesyl diphosphate (R02003, EC 2.5.1.10). Catalysed by farnesyl diphosphate synthase: LA02_823.
3. trans,trans-Farnesyl diphosphate + Isopentenyl diphosphate => Geranylgeranyl diphosphate. Reaction R02061. No gene is listed for this step.

Further reactions:
1-Hydroxy-2-methyl-2-butenyl 4-diphosphate => Dimethylallyl diphosphate. Dimethylallyl diphosphate + 2 Oxidized ferredoxin + H2O <=> 1-Hydroxy-2-methyl-2-butenyl 4-diphosphate + 2 Reduced ferredoxin + 2 H+ (R08210, EC 1.17.7.4). Catalysed by 4-hydroxy-3-methylbut-2-en-1-yl diphosphate reductase: ispH.
trans,trans-Farnesyl diphosphate => di-trans,poly-cis-Undecaprenyl diphosphate. trans,trans-Farnesyl diphosphate + 8 Isopentenyl diphosphate <=> di-trans,poly-cis-Undecaprenyl diphosphate + 8 Diphosphate (R06447, EC 2.5.1.31). Catalysed by undecaprenyl diphosphate synthase: uppS (LA02_208).
trans,trans-Farnesyl diphosphate => all-trans-Octaprenyl diphosphate. trans,trans-Farnesyl diphosphate + 5 Isopentenyl diphosphate <=> all-trans-Octaprenyl diphosphate + 5 Diphosphate (R09248, EC 2.5.1.90). Catalysed by octaprenyl-diphosphate synthase: LA02_1394.
